Murein Biosynthesis in Pseudomonas putida KT2440
Subsystem of m9-EX_glc_e:7.44-controlContext_Model (extrevaro/e-merlin), a genome-scale metabolic model of Pseudomonas putida KT2440. It holds 14 reactions and 11 genes.
The model file names no subsystems; reactions are grouped by the subsystem or pathway that their identifiers have in BiGG, VMH, KEGG or MetaCyc, so a group may be only a fragment of its pathway.

- H2O + Two linked disacharide pentapeptide and tripeptide murein units (uncrosslinked, middle of chain) → D-Alanine + Two linked disacharide tetrapeptide and tripeptide murein units (uncrosslinked, middle of chain) in the periplasm. Murein D,D-carboxypeptidase (murein5p3p) (periplasm) (EC 3.4.16.4), encoded by PP_2098 or PP_4803.
- H2O + Two linked disacharide tetrapeptide and tripeptide murein units (uncrosslinked, middle of chain) → D-Alanine + Two linked disacharide tripeptide murein units (uncrosslinked, middle of chain) in the periplasm. Murein L,D-carboxypeptidase (murein4p3p) (periplasm) (EC 3.4.17.13), no gene assigned.
- 2 Undecaprenyl-diphospho-N-acetylmuramoyl-(N-acetylglucosamine)-L-ala-D-glu-meso-2,6-diaminopimeloyl-D-ala-D-ala [cytosol] → 2 H+ [cytosol] + Two linked disacharide pentapeptide murein units (uncrosslinked, middle of chain) [periplasm] + 2 Undecaprenyl diphosphate [cytosol]. Murein polymerizing transglycosylase, encoded by (PP_0572 and PP_0601 and PP_1336) or (PP_0601 and PP_1336 and PP_4683) or (PP_0601 and PP_1336 and PP_5084) or (PP_0601 and PP_1336 and PP_5107).
- Two linked disacharide pentapeptide murein units (uncrosslinked, middle of chain) → D-Alanine + Two disacharide linked murein units, pentapeptide crosslinked tetrapeptide (A2pm->D-ala) (middle of chain) in the periplasm. Murein crosslinking transpeptidase 1A:(A2pm->D-ala) (periplasm), encoded by PP_1331 or PP_3741 or PP_4683 or PP_4807 or PP_5084.
- H2O + Two disacharide linked murein units, pentapeptide crosslinked tetrapeptide (A2pm->D-ala) (middle of chain) → D-Alanine + Two disacharide linked murein units, tetrapeptide corsslinked tetrapeptide (A2pm->D-ala) (middle of chain) in the periplasm. Murein D,D-carboxypeptidase (murein5px4p) (periplasm) (EC 3.4.16.4), encoded by PP_2098 or PP_4803.
- H2O + Two disacharide linked murein units, pentapeptide crosslinked tetrapeptide (A2pm->D-ala) (middle of chain) → D-Alanyl-D-alanine + Two disacharide linked murein units, tripeptide crosslinked tetrapeptide (A2pm->D-ala) (middle of chain) in the periplasm. Murein L,D-carboxypeptidase (murein5px4p) (periplasm) (EC 3.4.17.13), no gene assigned.
- Two linked disacharide pentapeptide murein units (uncrosslinked, middle of chain) → D-Alanyl-D-alanine + Two disacharide linked murein units, pentapeptide corsslinked tripeptide (A2pm->A2pm) (middle of chain) in the periplasm. Murein crosslinking transpeptidase 1B:(A2pm->A2pm) (periplasm), encoded by PP_4683 or PP_5084.
- H2O + Two disacharide linked murein units, pentapeptide corsslinked tripeptide (A2pm->A2pm) (middle of chain) → D-Alanyl-D-alanine + Two disacharide linked murein units, tripeptide crosslinked tripeptide (A2pm->A2pm) (middle of chain) in the periplasm. Murein L,D-carboxypeptidase (murein5px3p) (periplasm) (EC 3.4.17.13), no gene assigned.
- H2O + Two linked disacharide pentapeptide murein units (uncrosslinked, middle of chain) → D-Alanine + Two linked disacharide pentapeptide and tetrapeptide murein units (uncrosslinked, middle of chain) in the periplasm. Murein D,D-carboxypeptidase (murein5p5p) (periplasm) (EC 3.4.16.4), encoded by PP_2098 or PP_4803.
- H2O + Two linked disacharide pentapeptide and tetrapeptide murein units (uncrosslinked, middle of chain) → D-Alanine + Two linked disacharide tetrapeptide murein units (uncrosslinked, middle of chain) in the periplasm. Murein D,D-carboxypeptidase (murein5p4p) (periplasm) (EC 3.4.16.4), encoded by PP_2098 or PP_4803.
- H2O + Two linked disacharide tetrapeptide murein units (uncrosslinked, middle of chain) → D-Alanine + Two linked disacharide tetrapeptide and tripeptide murein units (uncrosslinked, middle of chain) in the periplasm. Murein L,D-carboxypeptidase (murein4p4p) (periplasm) (EC 3.4.17.13), no gene assigned.
- Two linked disacharide pentapeptide murein units (uncrosslinked, middle of chain) [periplasm] + Undecaprenyl-diphospho-N-acetylmuramoyl-(N-acetylglucosamine)-L-ala-D-glu-meso-2,6-diaminopimeloyl-D-ala-D-ala [cytosol] → H+ [cytosol] + Three linked disacharide pentapeptide murein units (uncrosslinked, middle of chain) [periplasm] + Undecaprenyl diphosphate [cytosol]. Murein polymerizing transglycosylase 2 (three linked units), encoded by (PP_0572 and PP_0601 and PP_1336) or (PP_0601 and PP_1336 and PP_4683) or (PP_0601 and PP_1336 and PP_5084) or (PP_0601 and PP_1336 and PP_5107).
- Three linked disacharide pentapeptide murein units (uncrosslinked, middle of chain) → 2 D-Alanine + Three disacharide linked murein units (pentapeptide crosslinked tetrapeptide (A2pm->D-ala) tetrapeptide corsslinked tetrapeptide (A2pm->D-ala)) (middle of chain) in the periplasm. Murein crosslinking transpeptidase 1A:(A2pm->D-ala) (periplasm), encoded by PP_1331 or PP_3741 or PP_4683 or PP_5084.
- H2O + Three disacharide linked murein units (pentapeptide crosslinked tetrapeptide (A2pm->D-ala) tetrapeptide corsslinked tetrapeptide (A2pm->D-ala)) (middle of chain) → D-Alanine + Three disacharide linked murein units (tetrapeptide crosslinked tetrapeptide (A2pm->D-ala) & tetrapeptide corsslinked tetrapeptide (A2pm->D-ala)) (middle of chain) in the periplasm. Murein D,D-carboxypeptidase (murein5px4px4p) (periplasm) (EC 3.4.16.4), encoded by PP_2098 or PP_4803.